Biosynthesis of secondary metabolites - Polynucleobacter sp. TUM22923 (part 1 of 2)
KEGG pathway polt01110
Organism: Polynucleobacter sp. TUM22923 (Prokaryotes > Bacteria > Betaproteobacteria > Polynucleobacter)
Derived from the reference map by orthology, which does not show that the pathway is active here.
Only part of this genome's gene assignments is listed here.
Class: Pathway map

## Valine/isoleucine biosynthesis, pyruvate => valine / 2-oxobutanoate => isoleucine (module M00019, complete in this genome)
(1) Pyruvate <=> (S)-2-Acetolactate. (S)-2-Acetolactate + CO2 <=> 2 Pyruvate (R00226, EC 2.2.1.6). Catalysed by acetolactate synthase I/II/III large subunit: ilvB (TUM22923_06190); acetolactate synthase I/III small subunit: ilvH (TUM22923_06200).
(2) (S)-2-Acetolactate <=> 3-Hydroxy-3-methyl-2-oxobutanoic acid (R05071, EC 1.1.1.86). Catalysed by ketol-acid reductoisomerase: ilvC (TUM22923_06210).
(3) 3-Hydroxy-3-methyl-2-oxobutanoic acid <=> (R)-2,3-Dihydroxy-3-methylbutanoate. (R)-2,3-Dihydroxy-3-methylbutanoate + NADP+ <=> 3-Hydroxy-3-methyl-2-oxobutanoic acid + NADPH + H+ (R04440, EC 1.1.1.86). Catalysed by ketol-acid reductoisomerase: ilvC.
- Alternative to steps 2-3: (S)-2-Acetolactate => (R)-2,3-Dihydroxy-3-methylbutanoate. (R)-2,3-Dihydroxy-3-methylbutanoate + NADP+ <=> (S)-2-Acetolactate + NADPH + H+ (R04439, EC 1.1.1.86). Catalysed by ketol-acid reductoisomerase: ilvC.
(4) (R)-2,3-Dihydroxy-3-methylbutanoate <=> 3-Methyl-2-oxobutanoic acid. (R)-2,3-Dihydroxy-3-methylbutanoate <=> 3-Methyl-2-oxobutanoic acid + H2O (R04441, EC 4.2.1.9). Catalysed by dihydroxy-acid dehydratase: ilvD_1 (TUM22923_04600).
(5) 3-Methyl-2-oxobutanoic acid <=> L-Valine. L-Valine + 2-Oxoglutarate <=> 3-Methyl-2-oxobutanoic acid + L-Glutamate (R01214, EC 2.6.1.42). Catalysed by branched-chain amino acid aminotransferase: ilvE (TUM22923_15480).
(6) New starting compound: 2-Oxobutanoate <=> (S)-2-Aceto-2-hydroxybutanoate. Pyruvate + 2-Oxobutanoate <=> (S)-2-Aceto-2-hydroxybutanoate + CO2 (R08648, EC 2.2.1.6). Catalysed by acetolactate synthase I/II/III large subunit: ilvB; acetolactate synthase I/III small subunit: ilvH.
(7) (S)-2-Aceto-2-hydroxybutanoate <=> (R)-3-Hydroxy-3-methyl-2-oxopentanoate (R05069, EC 1.1.1.86). Catalysed by ketol-acid reductoisomerase: ilvC.
(8) (R)-3-Hydroxy-3-methyl-2-oxopentanoate <=> (R)-2,3-Dihydroxy-3-methylpentanoate. (R)-2,3-Dihydroxy-3-methylpentanoate + NADP+ <=> (R)-3-Hydroxy-3-methyl-2-oxopentanoate + NADPH + H+ (R05068, EC 1.1.1.86). Catalysed by ketol-acid reductoisomerase: ilvC.
(9) (R)-2,3-Dihydroxy-3-methylpentanoate <=> (S)-3-Methyl-2-oxopentanoic acid. (R)-2,3-Dihydroxy-3-methylpentanoate <=> (S)-3-Methyl-2-oxopentanoic acid + H2O (R05070, EC 4.2.1.9). Catalysed by dihydroxy-acid dehydratase: ilvD_1.
(10) (S)-3-Methyl-2-oxopentanoic acid <=> L-Isoleucine. L-Isoleucine + 2-Oxoglutarate <=> (S)-3-Methyl-2-oxopentanoic acid + L-Glutamate (R02199, EC 2.6.1.42). Catalysed by branched-chain amino acid aminotransferase: ilvE.

## Histidine biosynthesis, PRPP => histidine (module M00026, complete in this genome)
(1) 5-Phospho-alpha-D-ribose 1-diphosphate <=> 1-(5-Phospho-D-ribosyl)-ATP. 1-(5-Phospho-D-ribosyl)-ATP + Diphosphate <=> ATP + 5-Phospho-alpha-D-ribose 1-diphosphate (R01071, EC 2.4.2.17). Catalysed by ATP phosphoribosyltransferase: hisG (TUM22923_01010); ATP phosphoribosyltransferase regulatory subunit: hisZ (TUM22923_09640).
(2) 1-(5-Phospho-D-ribosyl)-ATP <=> Phosphoribosyl-AMP. 1-(5-Phospho-D-ribosyl)-ATP + H2O <=> Phosphoribosyl-AMP + Diphosphate (R04035, EC 3.6.1.31). Catalysed by phosphoribosyl-ATP pyrophosphohydrolase: hisE (TUM22923_01090).
(3) Phosphoribosyl-AMP <=> 5-(5-Phospho-D-ribosylaminoformimino)-1-(5-phosphoribosyl)-imidazole-4-carboxamide. Phosphoribosyl-AMP + H2O <=> 5-(5-Phospho-D-ribosylaminoformimino)-1-(5-phosphoribosyl)-imidazole-4-carboxamide (R04037, EC 3.5.4.19). Catalysed by phosphoribosyl-AMP cyclohydrolase: hisI (TUM22923_01080).
(4) 5-(5-Phospho-D-ribosylaminoformimino)-1-(5-phosphoribosyl)-imidazole-4-carboxamide <=> N-(5'-Phospho-D-1'-ribulosylformimino)-5-amino-1-(5''-phospho-D-ribosyl)-4-imidazolecarboxamide (R04640, EC 5.3.1.16). Catalysed by phosphoribosylformimino-5-aminoimidazole carboxamide ribotide isomerase: hisA (TUM22923_01060).
(5) N-(5'-Phospho-D-1'-ribulosylformimino)-5-amino-1-(5''-phospho-D-ribosyl)-4-imidazolecarboxamide <=> D-erythro-1-(Imidazol-4-yl)glycerol 3-phosphate. N-(5'-Phospho-D-1'-ribulosylformimino)-5-amino-1-(5''-phospho-D-ribosyl)-4-imidazolecarboxamide + L-Glutamine <=> D-erythro-1-(Imidazol-4-yl)glycerol 3-phosphate + 1-(5'-Phosphoribosyl)-5-amino-4-imidazolecarboxamide + L-Glutamate (R04558, EC 4.3.2.10). Catalysed by imidazole glycerol-phosphate synthase subunit HisF: hisF (TUM22923_01070); imidazole glycerol-phosphate synthase subunit HisH: hisH (TUM22923_01050).
(6) D-erythro-1-(Imidazol-4-yl)glycerol 3-phosphate <=> 3-(Imidazol-4-yl)-2-oxopropyl phosphate. D-erythro-1-(Imidazol-4-yl)glycerol 3-phosphate <=> 3-(Imidazol-4-yl)-2-oxopropyl phosphate + H2O (R03457, EC 4.2.1.19). Catalysed by imidazoleglycerol-phosphate dehydratase: hisB (TUM22923_01040).
(7) 3-(Imidazol-4-yl)-2-oxopropyl phosphate <=> L-Histidinol phosphate. L-Histidinol phosphate + 2-Oxoglutarate <=> 3-(Imidazol-4-yl)-2-oxopropyl phosphate + L-Glutamate (R03243, EC 2.6.1.9). Catalysed by histidinol-phosphate aminotransferase: hisC (TUM22923_01030), hisC2 (TUM22923_12860).
(8) L-Histidinol phosphate <=> L-Histidinol. Reaction R03013.
(9) L-Histidinol <=> L-Histidinal. L-Histidinol + NAD+ <=> L-Histidinal + NADH + H+ (R03012, EC 1.1.1.23). Catalysed by histidinol dehydrogenase: hisD (TUM22923_01020).
(10) L-Histidinal <=> L-Histidine. L-Histidinal + H2O + NAD+ <=> L-Histidine + NADH + H+ (R01163, EC 1.1.1.23). Catalysed by histidinol dehydrogenase: hisD.

## Heme biosynthesis, plants and bacteria, glutamate => heme (module M00121, complete in this genome)
(1) L-Glutamate <=> L-Glutamyl-tRNA(Glu). tRNA(Glu) + L-Glutamate + ATP <=> L-Glutamyl-tRNA(Glu) + Diphosphate + AMP (R05578, EC 6.1.1.17). Catalysed by glutamyl-tRNA synthetase: gltX (TUM22923_08310).
(2) L-Glutamyl-tRNA(Glu) <=> (S)-4-Amino-5-oxopentanoate. L-Glutamyl-tRNA(Glu) + NADPH + H+ <=> (S)-4-Amino-5-oxopentanoate + tRNA(Glu) + NADP+ (R04109, EC 1.2.1.70). Catalysed by glutamyl-tRNA reductase: hemA (TUM22923_01310).
(3) (S)-4-Amino-5-oxopentanoate <=> 5-Aminolevulinate. 5-Aminolevulinate <=> (S)-4-Amino-5-oxopentanoate (R02272, EC 5.4.3.8). Catalysed by glutamate-1-semialdehyde 2,1-aminomutase: hemL (TUM22923_02350).
(4) 5-Aminolevulinate <=> Porphobilinogen. 2 5-Aminolevulinate <=> Porphobilinogen + 2 H2O (R00036, EC 4.2.1.24). Catalysed by porphobilinogen synthase: hemB (TUM22923_00780).
(5) Porphobilinogen <=> Hydroxymethylbilane. 4 Porphobilinogen + H2O <=> Hydroxymethylbilane + 4 Ammonia (R00084, EC 2.5.1.61). Catalysed by hydroxymethylbilane synthase: hemC (TUM22923_04370).
(6) Hydroxymethylbilane <=> Uroporphyrinogen III. Reaction R03165.
(7) Uroporphyrinogen III <=> Coproporphyrinogen III. Uroporphyrinogen III <=> Coproporphyrinogen III + 4 CO2 (R03197, EC 4.1.1.37). Catalysed by uroporphyrinogen decarboxylase: hemE (TUM22923_00250).
(8) Coproporphyrinogen III <=> Protoporphyrinogen IX. Coproporphyrinogen III + Oxygen <=> Protoporphyrinogen IX + 2 CO2 + 2 H2O (R03220, EC 1.3.3.3). Catalysed by coproporphyrinogen III oxidase: hemF (TUM22923_04040).
(9) Protoporphyrinogen IX => Protoporphyrin. Reaction R03222 or R09489 or R12605.
(10) Protoporphyrin <=> Heme. Protoporphyrin + Fe2+ <=> Heme + 2 H+ (R00310, EC 4.98.1.1). Catalysed by protoporphyrin/coproporphyrin ferrochelatase: hemH (TUM22923_15050).

## Shikimate pathway, phosphoenolpyruvate + erythrose-4P => chorismate (module M00022, complete in this genome)
(1) Phosphoenolpyruvate + D-Erythrose 4-phosphate <=> 2-Dehydro-3-deoxy-D-arabino-heptonate 7-phosphate. Phosphoenolpyruvate + D-Erythrose 4-phosphate + H2O <=> 2-Dehydro-3-deoxy-D-arabino-heptonate 7-phosphate + Orthophosphate (R01826, EC 2.5.1.54). Catalysed by 3-deoxy-7-phosphoheptulonate synthase: aroG (TUM22923_15130).
(2) 2-Dehydro-3-deoxy-D-arabino-heptonate 7-phosphate <=> 3-Dehydroquinate. 2-Dehydro-3-deoxy-D-arabino-heptonate 7-phosphate <=> 3-Dehydroquinate + Orthophosphate (R03083, EC 4.2.3.4). Catalysed by 3-dehydroquinate synthase: aroB (TUM22923_00830).
(3) 3-Dehydroquinate <=> 3-Dehydroshikimate. 3-Dehydroquinate <=> 3-Dehydroshikimate + H2O (R03084, EC 4.2.1.10). Catalysed by 3-dehydroquinate dehydratase II: aroQ (TUM22923_02070).
(4) 3-Dehydroshikimate <=> Shikimate. Shikimate + NADP+ <=> 3-Dehydroshikimate + NADPH + H+ (R02413, EC 1.1.1.25). Catalysed by shikimate dehydrogenase: aroE (TUM22923_02130).
(5) Shikimate <=> Shikimate 3-phosphate. ATP + Shikimate <=> ADP + Shikimate 3-phosphate (R02412, EC 2.7.1.71). Catalysed by shikimate kinase: aroK (TUM22923_00840).
(6) Shikimate 3-phosphate <=> 5-O-(1-Carboxyvinyl)-3-phosphoshikimate. Reaction R03460.
(7) 5-O-(1-Carboxyvinyl)-3-phosphoshikimate <=> Chorismate. 5-O-(1-Carboxyvinyl)-3-phosphoshikimate <=> Chorismate + Orthophosphate (R01714, EC 4.2.3.5). Catalysed by chorismate synthase: aroC (TUM22923_07210).

## Glyoxylate cycle (module M00012, complete in this genome)
(1) Acetyl-CoA + Oxaloacetate <=> Citrate. Citrate + CoA <=> Acetyl-CoA + H2O + Oxaloacetate (R00351, EC 2.3.3.1). Catalysed by citrate synthase: gltA (TUM22923_08940).
(2) Citrate <=> cis-Aconitate. Citrate <=> cis-Aconitate + H2O (R01325, EC 4.2.1.3). Catalysed by aconitate hydratase 2 / 2-methylisocitrate dehydratase: acnB (TUM22923_08250).
(3) cis-Aconitate <=> Isocitrate. Isocitrate <=> cis-Aconitate + H2O (R01900, EC 4.2.1.3). Catalysed by aconitate hydratase 2 / 2-methylisocitrate dehydratase: acnB.
(4) Isocitrate <=> Glyoxylate. Isocitrate <=> Succinate + Glyoxylate (R00479, EC 4.1.3.1). Catalysed by isocitrate/methylisocitrate lyase: aceA (TUM22923_11850).
(5) Acetyl-CoA + Glyoxylate <=> (S)-Malate. (S)-Malate + CoA <=> Acetyl-CoA + H2O + Glyoxylate (R00472, EC 2.3.3.9). Catalysed by malate synthase: glcB (TUM22923_09620).
(6) (S)-Malate <=> Oxaloacetate. (S)-Malate + NAD+ <=> Oxaloacetate + NADH + H+ (R00342, EC 1.1.1.37). Catalysed by malate dehydrogenase: mdH (TUM22923_09010).

## Threonine biosynthesis, aspartate => homoserine => threonine (module M00018, complete in this genome)
(1) L-Aspartate <=> 4-Phospho-L-aspartate. ATP + L-Aspartate <=> ADP + 4-Phospho-L-aspartate (R00480, EC 2.7.2.4). Catalysed by aspartate kinase: ask (TUM22923_07610).
(2) 4-Phospho-L-aspartate <=> L-Aspartate 4-semialdehyde. L-Aspartate 4-semialdehyde + Orthophosphate + NADP+ <=> 4-Phospho-L-aspartate + NADPH + H+ (R02291, EC 1.2.1.11). Catalysed by aspartate-semialdehyde dehydrogenase: asd (TUM22923_08890).
(3) L-Aspartate 4-semialdehyde <=> L-Homoserine. L-Homoserine + NAD+ <=> L-Aspartate 4-semialdehyde + NADH + H+ (R01773, EC 1.1.1.3). Catalysed by homoserine dehydrogenase: hom (TUM22923_11970). Alternatively: L-Homoserine + NADP+ <=> L-Aspartate 4-semialdehyde + NADPH + H+ (R01775, EC 1.1.1.3). Catalysed by homoserine dehydrogenase: hom.
(4) L-Homoserine <=> O-Phospho-L-homoserine. ATP + L-Homoserine <=> ADP + O-Phospho-L-homoserine (R01771, EC 2.7.1.39). Catalysed by homoserine kinase type II: thrB (TUM22923_14560).
(5) O-Phospho-L-homoserine <=> L-Threonine. O-Phospho-L-homoserine + H2O <=> L-Threonine + Orthophosphate (R01466, EC 4.2.3.1). Catalysed by threonine synthase: thrC (TUM22923_11960).

## Tryptophan biosynthesis, chorismate => tryptophan (module M00023, complete in this genome)
(1) Chorismate <=> Anthranilate. Chorismate + Ammonia <=> Anthranilate + Pyruvate + H2O (R00985, EC 4.1.3.27). Catalysed by anthranilate synthase component I: trpE (TUM22923_01430); anthranilate synthase component II: trpG (TUM22923_01420). Alternatively: Chorismate + L-Glutamine <=> Anthranilate + Pyruvate + L-Glutamate (R00986, EC 4.1.3.27). Catalysed by anthranilate synthase component I: trpE; anthranilate synthase component II: trpG.
(2) Anthranilate <=> N-(5-Phospho-D-ribosyl)anthranilate. Reaction R01073.
(3) N-(5-Phospho-D-ribosyl)anthranilate <=> 1-(2-Carboxyphenylamino)-1-deoxy-D-ribulose 5-phosphate (R03509, EC 5.3.1.24). Catalysed by phosphoribosylanthranilate isomerase: trpF (TUM22923_08860).
(4) 1-(2-Carboxyphenylamino)-1-deoxy-D-ribulose 5-phosphate <=> Indoleglycerol phosphate. 1-(2-Carboxyphenylamino)-1-deoxy-D-ribulose 5-phosphate <=> Indoleglycerol phosphate + CO2 + H2O (R03508, EC 4.1.1.48). Catalysed by indole-3-glycerol phosphate synthase: trpC (TUM22923_01400).
(5) Indoleglycerol phosphate <=> L-Tryptophan. L-Serine + Indoleglycerol phosphate <=> L-Tryptophan + D-Glyceraldehyde 3-phosphate + H2O (R02722, EC 4.2.1.20). Catalysed by tryptophan synthase alpha chain: trpA (TUM22923_08840).

## Pantothenate biosynthesis, valine/L-aspartate => pantothenate (module M00119, complete in this genome)
(1) L-Valine <=> 3-Methyl-2-oxobutanoic acid. Reaction R01214 (ilvE), as in step 5 of module M00019.
(2) 3-Methyl-2-oxobutanoic acid <=> 2-Dehydropantoate. 5,10-Methylenetetrahydrofolate + 3-Methyl-2-oxobutanoic acid + H2O <=> Tetrahydrofolate + 2-Dehydropantoate (R01226, EC 2.1.2.11). Catalysed by 3-methyl-2-oxobutanoate hydroxymethyltransferase: panB (TUM22923_15010).
(3) 2-Dehydropantoate <=> (R)-Pantoate. Reaction R02472.
(4) New starting compound: L-Aspartate <=> beta-Alanine. L-Aspartate <=> beta-Alanine + CO2 (R00489, EC 4.1.1.11). Catalysed by aspartate 1-decarboxylase: panD (TUM22923_05640).
(5) (R)-Pantoate + beta-Alanine <=> Pantothenate. ATP + (R)-Pantoate + beta-Alanine <=> AMP + Diphosphate + Pantothenate (R02473, EC 6.3.2.1). Catalysed by pantoate--beta-alanine ligase: panC (TUM22923_04260).

## Leucine biosynthesis, 2-oxoisovalerate => 2-oxoisocaproate (module M00432, complete in this genome)
(1) 3-Methyl-2-oxobutanoic acid + Acetyl-CoA <=> alpha-Isopropylmalate. alpha-Isopropylmalate + CoA <=> Acetyl-CoA + 3-Methyl-2-oxobutanoic acid + H2O (R01213, EC 2.3.3.13). Catalysed by 2-isopropylmalate synthase: leuA (TUM22923_06240).
(2) alpha-Isopropylmalate <=> (2R,3S)-3-Isopropylmalate. alpha-Isopropylmalate <=> 2-Isopropylmaleate + H2O (R03968, EC 4.2.1.33). Catalysed by 3-isopropylmalate/(R)-2-methylmalate dehydratase large subunit: leuC (TUM22923_08930); 3-isopropylmalate/(R)-2-methylmalate dehydratase small subunit: leuD (TUM22923_08910). Then: (2R,3S)-3-Isopropylmalate <=> 2-Isopropylmaleate + H2O (R04001, EC 4.2.1.33). Catalysed by 3-isopropylmalate/(R)-2-methylmalate dehydratase large subunit: leuC; 3-isopropylmalate/(R)-2-methylmalate dehydratase small subunit: leuD.
(3) (2R,3S)-3-Isopropylmalate => 4-Methyl-2-oxopentanoate. (2R,3S)-3-Isopropylmalate + NAD+ <=> (2S)-2-Isopropyl-3-oxosuccinate + NADH + H+ (R04426, EC 1.1.1.85). Catalysed by 3-isopropylmalate dehydrogenase: leuB (TUM22923_08900). Then: 4-Methyl-2-oxopentanoate + CO2 <=> (2S)-2-Isopropyl-3-oxosuccinate (R01652). Non-enzymatic.

## dTDP-L-Rha biosynthesis, Glc-1P => dTDP-L-Rha (module M00793, complete in this genome)
(1) D-Glucose 1-phosphate <=> dTDP-glucose. dTTP + D-Glucose 1-phosphate <=> Diphosphate + dTDP-glucose (R02328, EC 2.7.7.24). Catalysed by glucose-1-phosphate thymidylyltransferase: rmlA_1 (TUM22923_02490), rmlA_2 (TUM22923_18240).
(2) dTDP-glucose <=> dTDP-4-oxo-6-deoxy-D-glucose. dTDP-glucose <=> dTDP-4-oxo-6-deoxy-D-glucose + H2O (R06513, EC 4.2.1.46). Catalysed by dTDP-glucose 4,6-dehydratase: rmlB_1 (TUM22923_02470), rmlB_2 (TUM22923_18250).
(3) dTDP-4-oxo-6-deoxy-D-glucose <=> dTDP-4-dehydro-beta-L-rhamnose (R06514, EC 5.1.3.13). Catalysed by dTDP-4-dehydrorhamnose 3,5-epimerase: rfbC-2 (TUM22923_02500), rmlC (TUM22923_18230).
(4) dTDP-4-dehydro-beta-L-rhamnose <=> dTDP-L-rhamnose. Reaction R02777.

## C5 isoprenoid biosynthesis, non-mevalonate pathway (module M00096, partly present)
(1) D-Glyceraldehyde 3-phosphate + Pyruvate <=> 1-Deoxy-D-xylulose 5-phosphate. Pyruvate + D-Glyceraldehyde 3-phosphate <=> 1-Deoxy-D-xylulose 5-phosphate + CO2 (R05636, EC 2.2.1.7). Catalysed by 1-deoxy-D-xylulose-5-phosphate synthase: dxs (TUM22923_14470).
(2) 1-Deoxy-D-xylulose 5-phosphate <=> 2-C-Methyl-D-erythritol 4-phosphate. 2-C-Methyl-D-erythritol 4-phosphate + NADP+ <=> 1-Deoxy-D-xylulose 5-phosphate + NADPH + H+ (R05688, EC 1.1.1.267). Catalysed by 1-deoxy-D-xylulose-5-phosphate reductoisomerase: dxr (TUM22923_11170).
(3) 2-C-Methyl-D-erythritol 4-phosphate <=> 4-(Cytidine 5'-diphospho)-2-C-methyl-D-erythritol. 2-C-Methyl-D-erythritol 4-phosphate + CTP <=> 4-(Cytidine 5'-diphospho)-2-C-methyl-D-erythritol + Diphosphate (R05633, EC 2.7.7.60). Catalysed by 2-C-methyl-D-erythritol 4-phosphate cytidylyltransferase: ispD (TUM22923_08140).
(4) 4-(Cytidine 5'-diphospho)-2-C-methyl-D-erythritol <=> 2-Phospho-4-(cytidine 5'-diphospho)-2-C-methyl-D-erythritol. 4-(Cytidine 5'-diphospho)-2-C-methyl-D-erythritol + ATP <=> 2-Phospho-4-(cytidine 5'-diphospho)-2-C-methyl-D-erythritol + ADP (R05634, EC 2.7.1.148). Catalysed by 4-diphosphocytidyl-2-C-methyl-D-erythritol kinase: ispE (TUM22923_16590).
(5) 2-Phospho-4-(cytidine 5'-diphospho)-2-C-methyl-D-erythritol <=> 2-C-Methyl-D-erythritol 2,4-cyclodiphosphate. 2-Phospho-4-(cytidine 5'-diphospho)-2-C-methyl-D-erythritol <=> 2-C-Methyl-D-erythritol 2,4-cyclodiphosphate + CMP (R05637, EC 4.6.1.12). Catalysed by 2-C-methyl-D-erythritol 2,4-cyclodiphosphate synthase: ispF (TUM22923_08150).
(6) 2-C-Methyl-D-erythritol 2,4-cyclodiphosphate <=> 1-Hydroxy-2-methyl-2-butenyl 4-diphosphate. 2-C-Methyl-D-erythritol 2,4-cyclodiphosphate + 2 Reduced ferredoxin <=> 1-Hydroxy-2-methyl-2-butenyl 4-diphosphate + H2O + 2 Oxidized ferredoxin (R08689, EC 1.17.7.1). Catalysed by (E)-4-hydroxy-3-methylbut-2-enyl-diphosphate synthase: ispG (TUM22923_09730). Alternatively: 1-Hydroxy-2-methyl-2-butenyl 4-diphosphate + H2O + Oxidized flavodoxin <=> 2-C-Methyl-D-erythritol 2,4-cyclodiphosphate + Reduced flavodoxin (R10859, EC 1.17.7.3). Catalysed by (E)-4-hydroxy-3-methylbut-2-enyl-diphosphate synthase: ispG.
(7) 1-Hydroxy-2-methyl-2-butenyl 4-diphosphate <=> Isopentenyl diphosphate. 1-Hydroxy-2-methyl-2-butenyl 4-diphosphate + 2 Reduced ferredoxin + 2 H+ <=> Isopentenyl diphosphate + 2 Oxidized ferredoxin + H2O (R05884, EC 1.17.7.4). Catalysed by 4-hydroxy-3-methylbut-2-en-1-yl diphosphate reductase: ispH1 (TUM22923_14690).
(8) Isopentenyl diphosphate <=> Dimethylallyl diphosphate. Reaction R01123.

## Lysine biosynthesis, DAP aminotransferase pathway, aspartate => lysine (module M00527, partly present)
(1) L-Aspartate <=> 4-Phospho-L-aspartate. Reaction R00480 (ask), as in step 1 of module M00018.
(2) 4-Phospho-L-aspartate <=> L-Aspartate 4-semialdehyde. Reaction R02291 (asd), as in step 2 of module M00018.
(3) L-Aspartate 4-semialdehyde <=> (2S,4S)-4-Hydroxy-2,3,4,5-tetrahydrodipicolinate. Reaction R10147.
(4) (2S,4S)-4-Hydroxy-2,3,4,5-tetrahydrodipicolinate <=> 2,3,4,5-Tetrahydrodipicolinate. 2,3,4,5-Tetrahydrodipicolinate + NAD+ + H2O <=> (2S,4S)-4-Hydroxy-2,3,4,5-tetrahydrodipicolinate + NADH + H+ (R04198, EC 1.17.1.8). Catalysed by 4-hydroxy-tetrahydrodipicolinate reductase: dapB (TUM22923_02270). Alternatively: 2,3,4,5-Tetrahydrodipicolinate + NADP+ + H2O <=> (2S,4S)-4-Hydroxy-2,3,4,5-tetrahydrodipicolinate + NADPH + H+ (R04199, EC 1.17.1.8). Catalysed by 4-hydroxy-tetrahydrodipicolinate reductase: dapB.
(5) 2,3,4,5-Tetrahydrodipicolinate <=> LL-2,6-Diaminoheptanedioate. Reaction R07613.
(6) LL-2,6-Diaminoheptanedioate <=> meso-2,6-Diaminoheptanedioate (R02735, EC 5.1.1.7). Catalysed by diaminopimelate epimerase: dapF (TUM22923_17460).
(7) meso-2,6-Diaminoheptanedioate <=> L-Lysine. meso-2,6-Diaminoheptanedioate <=> L-Lysine + CO2 (R00451, EC 4.1.1.20). Catalysed by diaminopimelate decarboxylase: lysA (TUM22923_00810).

## Riboflavin biosynthesis, plants and bacteria, GTP => riboflavin/FMN/FAD (module M00125, partly present)
(1) GTP <=> 2,5-Diamino-6-(5-phospho-D-ribosylamino)pyrimidin-4(3H)-one. GTP + 4 H2O <=> Formate + 2,5-Diamino-6-(5-phospho-D-ribosylamino)pyrimidin-4(3H)-one + 2 Orthophosphate (R00425, EC 3.5.4.25). Catalysed by 3,4-dihydroxy 2-butanone 4-phosphate synthase / GTP cyclohydrolase II: ribB (TUM22923_02700).
(2) 2,5-Diamino-6-(5-phospho-D-ribosylamino)pyrimidin-4(3H)-one <=> 5-Amino-6-(5'-phosphoribosylamino)uracil. 2,5-Diamino-6-(5-phospho-D-ribosylamino)pyrimidin-4(3H)-one + H2O <=> 5-Amino-6-(5'-phosphoribosylamino)uracil + Ammonia (R03459, EC 3.5.4.26). Catalysed by diaminohydroxyphosphoribosylaminopyrimidine deaminase / 5-amino-6-(5-phosphoribosylamino)uracil reductase: ribD (TUM22923_02750).
(3) 5-Amino-6-(5'-phosphoribosylamino)uracil <=> 5-Amino-6-(5'-phospho-D-ribitylamino)uracil. 5-Amino-6-(5'-phospho-D-ribitylamino)uracil + NADP+ <=> 5-Amino-6-(5'-phosphoribosylamino)uracil + NADPH + H+ (R03458, EC 1.1.1.193). Catalysed by diaminohydroxyphosphoribosylaminopyrimidine deaminase / 5-amino-6-(5-phosphoribosylamino)uracil reductase: ribD.
(4) 5-Amino-6-(5'-phospho-D-ribitylamino)uracil <=> 5-Amino-6-(1-D-ribitylamino)uracil. Reaction R07280.
(5) New starting compound: D-Ribulose 5-phosphate <=> L-3,4-Dihydroxybutan-2-one 4-phosphate. D-Ribulose 5-phosphate <=> L-3,4-Dihydroxybutan-2-one 4-phosphate + Formate (R07281, EC 4.1.99.12). Catalysed by 3,4-dihydroxy 2-butanone 4-phosphate synthase / GTP cyclohydrolase II: ribB.
(6) 5-Amino-6-(1-D-ribitylamino)uracil + L-3,4-Dihydroxybutan-2-one 4-phosphate <=> 6,7-Dimethyl-8-(D-ribityl)lumazine. 5-Amino-6-(1-D-ribitylamino)uracil + L-3,4-Dihydroxybutan-2-one 4-phosphate <=> 6,7-Dimethyl-8-(D-ribityl)lumazine + 2 H2O + Orthophosphate (R04457, EC 2.5.1.78). Catalysed by 6,7-dimethyl-8-ribityllumazine synthase: ribH (TUM22923_02690).
(7) 6,7-Dimethyl-8-(D-ribityl)lumazine <=> Riboflavin. 2 6,7-Dimethyl-8-(D-ribityl)lumazine <=> Riboflavin + 5-Amino-6-(1-D-ribitylamino)uracil (R00066, EC 2.5.1.9). Catalysed by riboflavin synthase: ribE (TUM22923_02760).
(8) Riboflavin <=> FMN. Reaction R00549.
(9) FMN <=> FAD. Reaction R00161.

## Ubiquinone biosynthesis, prokaryotes, chorismate (+ polyprenyl-PP) => ubiquinol (module M00117, partly present)
(1) Chorismate <=> 4-Hydroxybenzoate. 4-Hydroxybenzoate + Pyruvate <=> Chorismate (R01302, EC 4.1.3.40). Catalysed by chorismate lyase: ubiC (TUM22923_04390).
(2) 4-Hydroxybenzoate + all-trans-Polyprenyl diphosphate <=> 4-Hydroxy-3-polyprenylbenzoate. all-trans-Polyprenyl diphosphate + 4-Hydroxybenzoate <=> 4-Hydroxy-3-polyprenylbenzoate + Diphosphate (R05000, EC 2.5.1.39). Catalysed by 4-hydroxybenzoate polyprenyltransferase: ubiA (TUM22923_15200).
(3) 4-Hydroxy-3-polyprenylbenzoate <=> 2-Polyprenylphenol. Reaction R04985.
(4) 2-Polyprenylphenol <=> 2-Polyprenyl-6-hydroxyphenol. Reaction R08768.
(5) 2-Polyprenyl-6-hydroxyphenol <=> 2-Polyprenyl-6-methoxyphenol. 2-Polyprenyl-6-hydroxyphenol + S-Adenosyl-L-methionine <=> 2-Polyprenyl-6-methoxyphenol + S-Adenosyl-L-homocysteine (R08769, EC 2.1.1.222). Catalysed by 2-polyprenyl-6-hydroxyphenyl methylase / 3-demethylubiquinone-9 3-methyltransferase: ubiG (TUM22923_12910).
(6) 2-Polyprenyl-6-methoxyphenol <=> 2-Methoxy-6-all-trans-polyprenyl-1,4-benzoquinol. 2-Polyprenyl-6-methoxyphenol + Oxygen <=> 2-Methoxy-6-all-trans-polyprenyl-1,4-benzoquinol + H2O (R12658, EC 1.14.13.-). Catalysed by 2-octaprenyl-6-methoxyphenol hydroxylase: ubiH (TUM22923_16140).
(7) 2-Methoxy-6-all-trans-polyprenyl-1,4-benzoquinol <=> 5-Methoxy-2-methyl-3-(all-trans-polyprenyl)benzene-1,4-diol. S-Adenosyl-L-methionine + 2-Methoxy-6-all-trans-polyprenyl-1,4-benzoquinol <=> S-Adenosyl-L-homocysteine + 5-Methoxy-2-methyl-3-(all-trans-polyprenyl)benzene-1,4-diol (R09737, EC 2.1.1.201). Catalysed by demethylmenaquinone methyltransferase / 2-methoxy-6-polyprenyl-1,4-benzoquinol methylase: ubiE (TUM22923_16370).
(8) 5-Methoxy-2-methyl-3-(all-trans-polyprenyl)benzene-1,4-diol <=> 3-Demethylubiquinol. Reaction R12067.
(9) 3-Demethylubiquinol <=> Ubiquinol. S-Adenosyl-L-methionine + 3-Demethylubiquinol <=> S-Adenosyl-L-homocysteine + Ubiquinol (R12657, EC 2.1.1.64). Catalysed by 2-polyprenyl-6-hydroxyphenyl methylase / 3-demethylubiquinone-9 3-methyltransferase: ubiG.

## Ornithine-ammonia cycle (module M00978, partly present)
(1) Ammonia <=> L-Glutamine. Reaction R00253.
(2) L-Glutamine <=> Carbamoyl phosphate. 2 ATP + L-Glutamine + HCO3- + H2O <=> 2 ADP + Orthophosphate + L-Glutamate + Carbamoyl phosphate (R00575, EC 6.3.5.5). Catalysed by carbamoyl-phosphate synthase large subunit: carB (TUM22923_06690); carbamoyl-phosphate synthase small subunit: carA (TUM22923_06680).
(3) Carbamoyl phosphate <=> L-Citrulline. Carbamoyl phosphate + L-Ornithine <=> Orthophosphate + L-Citrulline (R01398, EC 2.1.3.3). Catalysed by ornithine carbamoyltransferase: argF (TUM22923_14880).
(4) L-Citrulline <=> N-(L-Arginino)succinate. ATP + L-Citrulline + L-Aspartate <=> AMP + Diphosphate + N-(L-Arginino)succinate (R01954, EC 6.3.4.5). Catalysed by argininosuccinate synthase: argG (TUM22923_14870).
(5) N-(L-Arginino)succinate <=> L-Arginine. N-(L-Arginino)succinate <=> Fumarate + L-Arginine (R01086, EC 4.3.2.1). Catalysed by argininosuccinate lyase: argH (TUM22923_04360).
(6) L-Arginine <=> CO2 + Ammonia. Reaction R13308.

## Zeaxanthin biosynthesis, lycopene => beta-carotene => zeaxanthin (module M01045, partly present)
(1) Lycopene <=> gamma-Carotene (R05341, EC 5.5.1.19). Catalysed by lycopene beta-cyclase: crtY (TUM22923_15820).
(2) gamma-Carotene <=> beta-Carotene (R03824, EC 5.5.1.19). Catalysed by lycopene beta-cyclase: crtY.
(3) beta-Carotene <=> beta-Cryptoxanthin. Reaction R07558.
(4) beta-Cryptoxanthin <=> Zeaxanthin. Reaction R07559.

## Further reactions
- Glycolate + Oxygen <=> Glyoxylate + Hydrogen peroxide (R00475, EC 1.1.3.15). Catalysed by glycolate dehydrogenase FAD-linked subunit: glcD (TUM22923_15150); glycolate dehydrogenase FAD-binding subunit: glcE (TUM22923_15160); glycolate dehydrogenase iron-sulfur subunit: glcF (TUM22923_15170).
- Glycine <=> L-Serine. 5,10-Methylenetetrahydrofolate + Glycine + H2O <=> Tetrahydrofolate + L-Serine (R00945, EC 2.1.2.1). Catalysed by glycine hydroxymethyltransferase: glyA1 (TUM22923_02840).
- Glycine <=> Ammonia. Glycine + Tetrahydrofolate + NAD+ <=> 5,10-Methylenetetrahydrofolate + Ammonia + CO2 + NADH + H+ (R01221, EC 1.4.1.27). Catalysed by dihydrolipoyl dehydrogenase: odhL (TUM22923_07410), lpdA (TUM22923_09210); glycine cleavage system H protein: gcvH2 (TUM22923_00270).
- Demethylmenaquinol <=> Menaquinol. Demethylmenaquinol + S-Adenosyl-L-methionine <=> Menaquinol + S-Adenosyl-L-homocysteine (R09736, EC 2.1.1.163). Catalysed by demethylmenaquinone methyltransferase / 2-methoxy-6-polyprenyl-1,4-benzoquinol methylase: ubiE.
